# Carbon metabolism - Thiovibrio sp. Mzg5
KEGG pathway thiv01200
Organism: Thiovibrio sp. Mzg5
Projected from a reference pathway through KEGG orthologs, so not all of it need apply to this organism.
Only part of this genome's gene assignments is listed here.
Class: Pathway map

## Reactions
  D-Fructose 6-phosphate => D-Fructose 1,6-bisphosphate. ATP + D-Fructose 6-phosphate <=> ADP + D-Fructose 1,6-bisphosphate (R00756, EC 2.7.1.11). Catalysed by ATP-dependent phosphofructokinase / diphosphate-dependent phosphofructokinase: pfk-1 (MDB5_12370).
  Acetate => Acetyl-CoA. ATP + Acetate + CoA <=> AMP + Diphosphate + Acetyl-CoA (R00235, EC 6.2.1.1). Catalysed by acetyl-CoA synthetase: acsA (MDB5_18570).
